AGORA2 Clostridium bartlettii DSM 16795: Glutamate metabolism
Organism: Clostridium bartlettii DSM 16795
6 reactions and 10 genes.

1. glutamate racemase (GLUR), EC 5.1.1.3
   D-Glutamate ⇌ L-glutamate  (cytosol)
   Genes: 445973.7.777.peg

2. L-Alanine Transaminase (ALATA_L), EC 2.6.1.2
   2-Oxoglutarate + L-alanine ⇌ L-glutamate + Pyruvate  (cytosol)
   Genes: 445973.7.2017.peg

3. Glutamine Synthetase (GLNS), EC 6.3.1.2
   ATP + L-glutamate + Ammonium → ADP + L-glutamine + H+ + phosphate  (cytosol)
   Genes: 445973.7.1951_18.peg or 445973.7.1952_19.peg or 445973.7.2014_20.peg

4. L-Glutamate:NADP+ oxidoreductase (transaminating) (GLUOX), EC 1.4.1.13
   2 L-glutamate + NADP+ ⇌ 2-Oxoglutarate + L-glutamine + H+ + NADPH  (cytosol)
   Genes: (445973.7.peg.1288 and 445973.7.peg.1289) or (445973.7.peg.1289 and 445973.7.peg.46)

5. glutamate synthase (NADH2) (GLUSx), EC 1.4.1.13
   2-Oxoglutarate + L-glutamine + H+ + NADH → 2 L-glutamate + NAD+  (cytosol)
   Genes: 445973.7.1288_2.peg or 445973.7.1289_1.peg

6. glutamate synthase (NADPH) (GLUSy), EC 1.4.1.13
   2-Oxoglutarate + L-glutamine + H+ + NADPH → 2 L-glutamate + NADP+  (cytosol)
   Genes: 445973.7.peg.1288 and 445973.7.peg.1289

Genes: 445973.7.2017.peg, 445973.7.1951_18.peg, 445973.7.1952_19.peg, 445973.7.2014_20.peg, 445973.7.peg.1288, 445973.7.peg.1289, 445973.7.peg.46, 445973.7.777.peg, 445973.7.1288_2.peg, 445973.7.1289_1.peg